Hyaluronan metabolism in an organism or community that the file does not name
Subsystem of Skeletal Muscle ['T1(81436)'] (ACabbia/tissueModels-distance), a genome-scale metabolic model of an organism or community that the file does not name. It holds 5 reactions and 7 genes.
The model file names no subsystems; reactions are grouped by the subsystem or pathway that their identifiers have in BiGG, VMH, KEGG or MetaCyc, so a group may be only a fragment of its pathway.

1. beta-glucuronidase, lysosomal (GLCAASE8ly)
   H2O + hyaluronic acid -> D-glucuronate + 2 H+ + hyaluronan degradation product 1  (lysosome)
   Genes: HGNC:4696 or HGNC:5322

2. beta-N-acetylhexosaminidase, lysosomal (NACHEX27ly)
   H2O + hyaluronan degradation product 1 -> aldehydo-N-acetyl-D-glucosamine + 3-(4-deoxy-beta-D-gluc-4-enosyluronic acid)-N-acetyl-D-glucosamine  (lysosome)
   Genes: (HGNC:4878 and HGNC:4879) or HGNC:4878 or HGNC:4879

3. beta-glucuronidase, lysosomal (GLCAASE9ly)
   2 H2O + 3-(4-deoxy-beta-D-gluc-4-enosyluronic acid)-N-acetyl-D-glucosamine -> aldehydo-N-acetyl-D-glucosamine + D-glucuronate  (lysosome)
   Genes: HGNC:4696

4. hyaluronan synthase (HAS1)
   UDP-N-acetyl-alpha-D-glucosamine(2-) [cytoplasm] + UDP-alpha-D-glucuronate(3-) [cytoplasm] -> 2 H+ [cytoplasm] + 3-(4-deoxy-beta-D-gluc-4-enosyluronic acid)-N-acetyl-D-glucosamine [extracellular space] + 2 UDP(3-) [cytoplasm]
   Genes: HGNC:4818 or HGNC:4819 or HGNC:4820

5. hyaluronan synthase (HAS2)
   2 H+ [extracellular space] + 3-(4-deoxy-beta-D-gluc-4-enosyluronic acid)-N-acetyl-D-glucosamine [extracellular space] + UDP-N-acetyl-alpha-D-glucosamine(2-) [cytoplasm] + UDP-alpha-D-glucuronate(3-) [cytoplasm] -> 2 H+ [cytoplasm] + hyaluronic acid [extracellular space] + 2 UDP(3-) [cytoplasm]
   Genes: HGNC:4818 or HGNC:4819 or HGNC:4820